Helicobacter_pylori (ecoevolab/modelajemetabolico2026): Reactions with no subsystem
Organism: Helicobacter pylori
157 reactions and 1 gene.

reaction | equation | compartment | EC | gene rule | PMID
ALCDpp: Alcohol dehydrogenase  forward rxn  ethanol   acetaldehyde | Ethanol + Pyrroloquinoline-quinone → Acetaldehyde + Reduced pyrroloquinoline-quinone | periplasm | - | - | -
CATpp: Catalase  periplasm | 2 Hydrogen peroxide → 2 H2O + O2 | periplasm | - | OW489_RS02800 | -
CSND_1: Cytosine deaminase | Cytosine + H2O → Ammonia + Uracil | cytosol | - | - | -
PHEOR: L-phenylalanine oxidoreductase (decarboxylating) | O2 + L-Phenylalanine → CO2 + H2O + 2 Phenylacetamide | cytosol | - | - | -
EX_23camp_e: 2',3'-Cyclic AMP exchange | 2',3'-Cyclic AMP ⇌ | extracellular space | - | - | -
EX_23ccmp_e: 2',3'-Cyclic CMP exchange | 2',3'-Cyclic CMP ⇌ | extracellular space | - | - | -
EX_23cgmp_e: 2',3'-Cyclic GMP exchange | 2',3'-Cyclic GMP ⇌ | extracellular space | - | - | -
EX_23cump_e: 2',3'-Cyclic UMP exchange | 2',3'-Cyclic UMP ⇌ | extracellular space | - | - | -
EX_2obut_e: 2-Oxobutanoate exchange | 2-Oxobutanoate ⇌ | extracellular space | - | - | -
EX_4ahmmp_e: 4-Amino-5-hydroxymethyl-2-methylpyrimidin e exchange | 4-Amino-5-hydroxymethyl-2-methylpyrimidine ⇌ | extracellular space | - | - | -
EX_4hbald_e: 4-Hydroxybenzaldehyde exchange | 4-Hydroxybenzaldehyde ⇌ | extracellular space | - | - | -
EX_4hbz_e: EX 4hbz LPAREN e RPAREN | 4-Hydroxybenzoate ⇌ | extracellular space | - | - | -
EX_4hpro_LT_e: Exchange reaction for hydroxy proline | Trans 4 Hydroxy L proline ⇌ | extracellular space | - | - | -
EX_5mdru1p_e | 5-Methylthio-5-deoxy-D-ribulose 1-phosphate ⇌ | extracellular space | - | - | -
EX_ac_e: Acetate exchange | Acetate ⇌ | extracellular space | - | - | -
EX_acac_e: Acetoacetate exchange | Acetoacetate ⇌ | extracellular space | - | - | -
EX_acald_e: Acetaldehyde exchange | Acetaldehyde ⇌ | extracellular space | - | - | -
EX_actn__R_e: EX actn R LPAREN e RPAREN | R Acetoin ⇌ | extracellular space | - | - | -
EX_ad_e: EX ad LPAREN e RPAREN | Acetamide ⇌ | extracellular space | - | - | -
EX_adn_e: Adenosine exchange | Adenosine ⇌ | extracellular space | - | - | -
EX_airs_e: Aminoimidazole riboside exchange | Aminoimidazole-riboside ⇌ | extracellular space | - | - | -
EX_akg_e: 2-Oxoglutarate exchange | 2-Oxoglutarate ⇌ | extracellular space | - | - | -
EX_ala_L_asp__L_e: Ala L asp L exchange | Ala L asp L ⇌ | extracellular space | - | - | -
EX_ala_L_glu__L_e: Ala L glu L exchange | Ala L glu L ⇌ | extracellular space | - | - | -
EX_ala__D_e: D-Alanine exchange | D-Alanine ⇌ | extracellular space | - | - | -
EX_ala__L_e: L-Alanine exchange | L-Alanine ⇌ | extracellular space | - | - | -
EX_alltn_e: Allantoin exchange | Allantoin ⇌ | extracellular space | - | - | -
EX_arg__L_e: L-Arginine exchange | L-Arginine ⇌ | extracellular space | - | - | -
EX_asn__L_e: L-Asparagine exchange | L-Asparagine ⇌ | extracellular space | - | - | -
EX_asp__L_e: L-Aspartate exchange | L-Aspartate ⇌ | extracellular space | - | - | -
EX_btn_e: Biotin exchange | Biotin ⇌ | extracellular space | - | - | -
EX_but_e: Butyrate (n-C4:0) exchange | Butyrate (n-C4:0) ⇌ | extracellular space | - | - | -
EX_bz_e: Benzoate exchange | Benzoate ⇌ | extracellular space | - | - | -
EX_ca2_e: Calcium exchange | Calcium ⇌ | extracellular space | 3.6.3.8 | - | -
EX_cell4_e: Cellulose (n=4 repeating units) exchange | Cellulose (n=4 repeating units) ⇌ | extracellular space | - | - | -
EX_cgly_e: Cys-Gly exchange | Cys Gly ⇌ | extracellular space | - | - | -
EX_chol_e: Choline exchange | Choline ⇌ | extracellular space | - | - | -
EX_cit_e: Citrate exchange | Citrate ⇌ | extracellular space | - | - | -
EX_cl_e: Chloride exchange | Chloride ⇌ | extracellular space | - | - | -
EX_cmcbtt_e: Carboxymycobactin T  R8 carbon  final carbon is carboxyl group  exchange | Carboxymycobactin T (R=8 carbon, final carbon is carboxyl group) ⇌ | extracellular space | - | - | -
EX_co2_e: CO2 exchange | CO2 ⇌ | extracellular space | - | - | -
EX_co_e: EX co LPAREN e RPAREN | Carbon monoxide ⇌ | extracellular space | - | - | -
EX_coa_e: EX coa LPAREN e RPAREN | Coenzyme A ⇌ | extracellular space | - | - | -
EX_cobalt2_e: Co2+ exchange | Co2+ ⇌ | extracellular space | - | - | -
EX_cu2_e: Cu2+ exchange | Copper ⇌ | extracellular space | - | - | -
EX_cys__L_e: L-Cysteine exchange | L-Cysteine ⇌ | extracellular space | - | - | -
EX_cytd_e: Cytidine exchange | Cytidine ⇌ | extracellular space | - | - | -
EX_dad_2_e: Deoxyadenosine exchange | Deoxyadenosine ⇌ | extracellular space | - | - | -
EX_dcyt_e: Deoxycytidine exchange | Deoxycytidine ⇌ | extracellular space | - | - | -
EX_duri_e: Deoxyuridine exchange | Deoxyuridine ⇌ | extracellular space | - | - | -
EX_dxyl_e: 1-deoxy-D-xylulose Exchange | 1-deoxy-D-xylulose ⇌ | extracellular space | - | - | -
EX_enter_e: Enterochelin exchange | Enterochelin ⇌ | extracellular space | - | - | -
EX_etoh_e: Ethanol exchange | Ethanol ⇌ | extracellular space | - | - | -
EX_fcmcbtt_e: Iron III  chelated carboxymycobactin T  R8 carbon  final carbon is carboxyl group  exchange | Iron(III) chelated carboxymycobactin T (R=8 carbon, final carbon is carboxyl group) ⇌ | extracellular space | - | - | -
EX_fe2_e: Fe2+ exchange | Fe2+ ⇌ | extracellular space | - | - | -
EX_fe3_e: Fe3+ exchange | Iron (Fe3+) ⇌ | extracellular space | - | - | -
EX_fe3dcit_e: Fe(III)dicitrate exchange | Fe(III)dicitrate ⇌ | extracellular space | - | - | -
EX_fe3pyovd_kt_e: Ferrypyoverdine  P putida KT2440 specific  exchange | Ferrypyoverdine P putida KT2440 specific ⇌ | extracellular space | - | - | -
EX_feenter_e: Fe-enterobactin exchange | Fe-enterobactin ⇌ | extracellular space | - | - | -
EX_fol_e: EX fol LPAREN e RPAREN | Folate ⇌ | extracellular space | - | - | -
EX_for_e: Formate exchange | Formate ⇌ | extracellular space | - | - | -
EX_frmd_e: Formamide exchange | Formamide ⇌ | extracellular space | - | - | -
EX_fuc_e | L-fuculose ⇌ | extracellular space | - | - | -
EX_fum_e: Fumarate exchange | Fumarate ⇌ | extracellular space | - | - | -
EX_gal_e: D-Galactose exchange | D-Galactose ⇌ | extracellular space | - | - | -
EX_gcald_e: Glycolaldehyde exchange | Glycolaldehyde ⇌ | extracellular space | - | - | -
EX_glc__D_e: D-Glucose exchange | D-Glucose ⇌ | extracellular space | - | - | -
EX_glcur_e: D-Glucuronate exchange | D-Glucuronate ⇌ | extracellular space | - | - | -
EX_gln__L_e: L-Glutamine exchange | L-Glutamine ⇌ | extracellular space | - | - | -
EX_glu__L_e: L-Glutamate exchange | L-Glutamate ⇌ | extracellular space | - | - | -
EX_glx_e: Glyoxylate exchange | Glyoxylate ⇌ | extracellular space | - | - | -
EX_gly_asn__L_e: Gly asn L exchange | Gly asn L ⇌ | extracellular space | - | - | -
EX_gly_asp__L_e: Gly asp L exchange | Gly asp L ⇌ | extracellular space | - | - | -
EX_gly_e: Glycine exchange | Glycine ⇌ | extracellular space | - | - | -
EX_gly_glu__L_e: Gly glu L exchange | Gly glu L ⇌ | extracellular space | - | - | -
EX_gly_phe_e: Gly-Phe exchange | Gly-Phe ⇌ | extracellular space | - | - | -
EX_gly_pro__L_e: Gly pro L exchange | Gly pro L C7H12N2O3 ⇌ | extracellular space | - | - | -
EX_glyb_e: Glycine betaine exchange | Glycine betaine ⇌ | extracellular space | - | - | -
EX_glyc3p_e: Glycerol 3-phosphate exchange | Glycerol 3-phosphate ⇌ | extracellular space | - | - | -
EX_glyc_e: Glycerol exchange | Glycerol ⇌ | extracellular space | - | - | -
EX_gsn_e: Guanosine exchange | Guanosine ⇌ | extracellular space | - | - | -
EX_gthrd_e: Reduced glutathione exchange | Reduced glutathione ⇌ | extracellular space | - | - | -
EX_gua_e: Guanine exchange | Guanine ⇌ | extracellular space | - | - | -
EX_h2_e: H2 exchange | Hydrogen ⇌ | extracellular space | - | - | -
EX_h2o2_e: Hydrogen peroxide exchange | Hydrogen peroxide ⇌ | extracellular space | - | - | -
EX_h2o_e: H2O exchange | H2O ⇌ | extracellular space | - | - | -
EX_h2s_e: Hydrogen sulfide exchange | Hydrogen sulfide ⇌ | extracellular space | - | - | -
EX_h_e: H+ exchange | H+ ⇌ | extracellular space | - | - | -
EX_his__L_e: L-Histidine exchange | L-Histidine ⇌ | extracellular space | - | - | -
EX_hxa_e: Hexanoate (n-C6:0) exchange | Hexanoate (n-C6:0) ⇌ | extracellular space | - | - | -
EX_hxan_e: Hypoxanthine exchange | Hypoxanthine ⇌ | extracellular space | - | - | -
EX_ile__L_e: L-Isoleucine exchange | L-Isoleucine ⇌ | extracellular space | - | - | -
EX_indole_e: Indole exchange | Indole ⇌ | extracellular space | - | - | -
EX_k_e: K+ exchange | Potassium ⇌ | extracellular space | - | - | -
EX_lac__L_e: L-Lactate exchange | L-Lactate ⇌ | extracellular space | - | - | -
EX_leu__L_e: L-Leucine exchange | L-Leucine ⇌ | extracellular space | - | - | -
EX_lys__L_e: L-Lysine exchange | L-Lysine ⇌ | extracellular space | - | - | -
EX_m_xyl_e: EX m xyl LPAREN e RPAREN | M-Xylene ⇌ | extracellular space | - | - | -
EX_mal__L_e: L-Malate exchange | L-Malate ⇌ | extracellular space | - | - | -
EX_malt_e: Maltose exchange | Maltose ⇌ | extracellular space | - | - | -
EX_meoh_e: Methanol exchange | Methanol ⇌ | extracellular space | - | - | -
EX_met_L_ala__L_e: Met L ala L exchange | Met L ala L C8H16N2O3S ⇌ | extracellular space | - | - | -
EX_met__D_e: D-Methionine exchange | D-Methionine ⇌ | extracellular space | - | - | -
EX_met__L_e: L-Methionine exchange | L-Methionine ⇌ | extracellular space | - | - | -
EX_metox__R_e: L methionine R oxide exchange | L methionine R oxide ⇌ | extracellular space | - | - | -
EX_metox_e: L Methionine S oxide exchange | L Methionine S oxide ⇌ | extracellular space | - | - | -
EX_mg2_e: Mg exchange | Magnesium ⇌ | extracellular space | - | - | -
EX_mn2_e: Mn2+ exchange | Manganese ⇌ | extracellular space | - | - | -
EX_nh4_e: Ammonia exchange | Ammonium ⇌ | extracellular space | - | - | -
EX_nmn_e: NMN exchange | NMN ⇌ | extracellular space | - | - | -
EX_no2_e: Nitrite exchange | Nitrite ⇌ | extracellular space | - | - | -
EX_no3_e: Nitrate exchange | Nitrate ⇌ | extracellular space | - | - | -
EX_o2_e: O2 exchange | O2 ⇌ | extracellular space | - | - | -
EX_ocdcea_e: Octadecenoate (n-C18:1) exchange | Octadecenoate (n-C18:1) ⇌ | extracellular space | - | - | -
EX_orn_e: Ornithine exchange | Ornithine ⇌ | extracellular space | - | - | -
EX_oxa_e: Oxalate exchange | Oxalate ⇌ | extracellular space | - | - | -
EX_p_xyl_e: EX p xyl LPAREN e RPAREN | P-methyltoluene ⇌ | extracellular space | - | - | -
EX_pac_e: Phenylacetic acid exchange | Phenylacetic acid ⇌ | extracellular space | - | - | -
EX_pacald_e: Phenylacetaldehyde exchange | Phenylacetaldehyde ⇌ | extracellular space | - | - | -
EX_peamn_e: Phenethylamine exchange | Phenethylamine ⇌ | extracellular space | - | - | -
EX_pheme_e: Protoheme exchange | Protoheme ⇌ | extracellular space | - | - | -
EX_pi_e: Phosphate exchange | Phosphate ⇌ | extracellular space | - | - | -
EX_pime_e: EX pime LPAREN e RPAREN | Pimelate ⇌ | extracellular space | - | - | -
EX_pnto__R_e: (R)-Pantothenate exchange | (R)-Pantothenate ⇌ | extracellular space | - | - | -
EX_ppa_e: Propionate exchange | Propionate (n-C3:0) ⇌ | extracellular space | - | - | -
EX_ppap_e: Propanoyl phosphate exchange | Propanoyl phosphate ⇌ | extracellular space | - | - | -
EX_pro__L_e: L-Proline exchange | L-Proline ⇌ | extracellular space | - | - | -
EX_prohisglu_e | Proline-histidine-glutamine tripeptide ⇌ | extracellular space | - | - | -
EX_pser__D_e: D O Phosphoserine exchange | D-O-Phosphoserine ⇌ | extracellular space | - | - | -
EX_pyovd_kt_e: Pyoverdine  P putida specific  exchange | Pyoverdine P putida specific ⇌ | extracellular space | - | - | -
EX_pyr_e: Pyruvate exchange | Pyruvate ⇌ | extracellular space | - | - | -
EX_rib__D_e: D-Ribose exchange | D-Ribose ⇌ | extracellular space | - | - | -
EX_ribflv_e: Riboflavin exchange | Riboflavin C17H20N4O6 ⇌ | extracellular space | - | - | -
EX_rmn_e: L-Rhamnose exchange | L-Rhamnose ⇌ | extracellular space | - | - | -
EX_salchs4_e: Salmochelin S4 exchange | Salmochelin-S4 ⇌ | extracellular space | - | - | -
EX_salchs4fe_e: Salmochelin S4 Fe III exchange | Salmochelin-S4-Fe-III ⇌ | extracellular space | - | - | -
EX_ser__D_e: D-Serine exchange | D-Serine ⇌ | extracellular space | - | - | -
EX_ser__L_e: L-Serine exchange | L-Serine ⇌ | extracellular space | - | - | -
EX_serglugly_e | Serine-glutamine-glycine tripeptide ⇌ | extracellular space | - | - | -
EX_so3_e: Sulfite exchange | Sulfite ⇌ | extracellular space | - | - | -
EX_so4_e: Sulfate exchange | Sulfate ⇌ | extracellular space | - | - | -
EX_spmd_e: Spermidine exchange | Spermidine ⇌ | extracellular space | - | - | -
EX_succ_e: Succinate exchange | Succinate ⇌ | extracellular space | - | - | -
EX_thm_e: Thiamin exchange | Thiamin ⇌ | extracellular space | - | - | -
EX_thym_e: Thymine exchange | Thymine ⇌ | extracellular space | - | - | -
EX_thymd_e: Thymidine exchange | Thymidine ⇌ | extracellular space | - | - | -
EX_tol_e: EX tol LPAREN e RPAREN | Toluene ⇌ | extracellular space | - | - | -
EX_tsul_e: Thiosulfate exchange | Thiosulfate ⇌ | extracellular space | - | - | -
EX_udcpp_e: Undecaprenyl phosphate exchange | Undecaprenyl phosphate ⇌ | extracellular space | - | - | -
EX_ump_e: UMP exchange | UMP ⇌ | extracellular space | - | - | -
EX_ura_e: Uracil exchange | Uracil ⇌ | extracellular space | - | - | -
EX_urea_e: Urea exchange | Urea ⇌ | extracellular space | - | - | -
EX_uri_e: Uridine exchange | Uridine ⇌ | extracellular space | - | - | -
EX_val__L_e: L-Valine exchange | L-Valine ⇌ | extracellular space | - | - | -
EX_xyl__D_e: D-Xylose exchange | D-Xylose ⇌ | extracellular space | - | - | -
EX_zn2_e: Zinc exchange | Zinc ⇌ | extracellular space | - | - | -
Growth: Biomass reaction | 0.000223 10-Formyltetrahydrofolate + 0.513689 L-Alanine + 0.000223 S-Adenosyl-L-methionine + 0.295792 L-Arginine + 0.241055 L-Asparagine + 0.241055 L-Aspartate + 54.1248 ATP + 0.005205 Calcium + 0.005205 Chloride + 0.000576 Coenzyme A + 0.0001 Co2+ + 0.133508 CTP + 0.000709 Copper + 0.09158 L-Cysteine + 0.026166 DATP + 0.027017 DCTP + 0.027017 DGTP + 0.026166 DTTP + 0.000223 Flavin adenine dinucleotide oxidized + 0.006715 Fe2+ + 0.007808 Iron (Fe3+) + 0.26316 L-Glutamine + 0.26316 L-Glutamate + 0.612638 Glycine + 0.215096 GTP + 48.6015 H2O + 0.094738 L-Histidine + 0.290529 L-Isoleucine + 0.195193 Potassium + 0.450531 L-Leucine + 0.343161 L-Lysine + 0.153686 L-Methionine + 0.008675 Magnesium + 0.000223 5,10-Methylenetetrahydrofolate + 0.000691 Manganese + 0.0001 Menaquinol 8 + 0.001831 Nicotinamide adenine dinucleotide + 0.000447 Nicotinamide adenine dinucleotide phosphate + 0.185265 L-Phenylalanine + 0.221055 L-Proline + 0.000223 Pyridoxal 5'-phosphate + 0.000223 Riboflavin C17H20N4O6 + 0.215792 L-Serine + 0.004338 Sulfate + 0.000223 5,6,7,8-Tetrahydrofolate + 0.000223 Thiamine diphosphate + 0.253687 L-Threonine + 0.056843 L-Tryptophan + 0.137896 L-Tyrosine + 0.1 Undecaprenyl-diphospho-N-acetylmuramoyl-(N-acetylglucosamine)-L-ala-D-glu-meso-2,6-diaminopimeloyl-D-ala-D-ala + 0.144104 UTP + 0.423162 L-Valine + 0.000341 Zinc → 53.95 ADP + 53.95 H+ + 53.9457 Phosphate + 0.773903 Diphosphate | cytosol | - | - | -